formaldehyde oxidation VII (THF pathway) in Ectocarpus
Subsystem of fwgem Ectocarpus sp6 SP, a genome-scale metabolic model of Ectocarpus. It holds 4 reactions and 4 genes.

1. 10-Formyltetrahydrofolate amidohydrolase (FORMYLTHFDEFORMYL-RXN)
   an N10-formyltetrahydrofolate + H2O → a tetrahydrofolate + formate + H+  (cytosol)
   Genes: Ecto_sp6_S_contig43_12197_1

2. formaldehyde thf binding (RXN-2881)
   formaldehyde + a tetrahydrofolate → a 5,10-methylenetetrahydrofolate + H2O  (cytosol)

3. 5,10-methylenetetrahydrofolate:NADP+ oxidoreductase (METHYLENETHFDEHYDROG-NADP-RXN)
   a 5,10-methylenetetrahydrofolate + NADP+ ⇌ a 5,10-methenyltetrahydrofolate + NADPH  (cytosol)
   Genes: (Ecto_sp6_S_contig31_9456_1) or (Ecto_sp6_S_contig59_14439_1) or (Ecto_sp6_S_contig72_16372_1)

4. 5,10-Methenyltetrahydrofolate 5-hydrolase(decyclizing) (METHENYLTHFCYCLOHYDRO-RXN)
   a 5,10-methenyltetrahydrofolate + H2O ⇌ an N10-formyltetrahydrofolate + H+  (cytosol)
   Genes: (Ecto_sp6_S_contig31_9456_1) or (Ecto_sp6_S_contig59_14439_1) or (Ecto_sp6_S_contig72_16372_1)

Genes: Ecto_sp6_S_contig43_12197_1, Ecto_sp6_S_contig31_9456_1, Ecto_sp6_S_contig59_14439_1, Ecto_sp6_S_contig72_16372_1